Pentose phosphate pathway in an organism or community that the file does not name
Subsystem of expanded_3p (akey7/RBC-GEM-akey7), a genome-scale metabolic model of an organism or community that the file does not name. It holds 8 reactions and 7 genes.
The model file names no subsystems; reactions are grouped by the subsystem or pathway that their identifiers have in BiGG, VMH, KEGG or MetaCyc, so a group may be only a fragment of its pathway.

reaction | equation | compartment | EC | gene rule | PMID
G6PDH2: Glucose 6-phosphate dehydrogenase | beta-D-Glucose 6-phosphate + NADP+ → 6-phospho-D-glucono-1,5-lactone + H+ + NADPH | cytosol | 1.1.1.49 | G6PD | -
PGL: 6-phosphogluconolactonase | 6-phospho-D-glucono-1,5-lactone + H2O ⇌ 6-phospho-D-gluconate + H+ | cytosol | 3.1.1.31 | PGLS | -
GND: Phosphogluconate dehydrogenase | 6-phospho-D-gluconate + NADP+ → D-Ribulose 5-phosphate + CO2 + NADPH | cytosol | 1.1.1.44 | PGD | -
RPE: Ribulose 5-phosphate 3-epimerase | D-Ribulose 5-phosphate ⇌ D-Xylulose 5-phosphate | cytosol | 5.1.3.1 | RPE | -
TKT1: Transketolase | Alpha-D-Ribose 5-phosphate + D-Xylulose 5-phosphate ⇌ Glyceraldehyde 3-phosphate + Sedoheptulose 7-phosphate | cytosol | 2.2.1.1 | TKT | -
TALA: Transaldolase | Sedoheptulose 7-phosphate + Glyceraldehyde 3-phosphate ⇌ D-Erythrose 4-phosphate + D-Fructose 6-phosphate | cytosol | 2.2.1.2 | TALDO1 | -
TKT2: Transketolase | D-Erythrose 4-phosphate + D-Xylulose 5-phosphate ⇌ D-Fructose 6-phosphate + Glyceraldehyde 3-phosphate | cytosol | 2.2.1.1 | TKT | -
RPI: Ribose-5-phosphate isomerase | D-Ribulose 5-phosphate ⇌ Alpha-D-Ribose 5-phosphate | cytosol | 5.3.1.6 | RPIA | -

Genes: G6PD, PGD, PGLS, RPE, RPIA, TALDO1, TKT